Alternate Carbon Metabolism in Rothia dentocariosa ATCC 17931
Subsystem of EMBL GEMs Rothia dentocariosa ATCC 17931, a genome-scale metabolic model of Rothia dentocariosa ATCC 17931. It holds 35 reactions and 22 genes.
The model file names no subsystems; reactions are grouped by the subsystem or pathway that their identifiers have in BiGG, VMH, KEGG or MetaCyc, so a group may be only a fragment of its pathway.

- Acetaldehyde + H2O + Nicotinamide adenine dinucleotide → Acetate + 2 H+ + Nicotinamide adenine dinucleotide - reduced in the cytosol. Aldehyde dehydrogenase (acetaldehyde, NAD) (EC 1.2.1.5), encoded by HMPREF0733_RS06840 [WP_013398638_1].
- Acetaldehyde + H2O + Nicotinamide adenine dinucleotide phosphate → Acetate + 2 H+ + Nicotinamide adenine dinucleotide phosphate - reduced in the cytosol. Aldehyde dehydrogenase (acetaldehyde, NADP) (EC 1.2.1.5), encoded by HMPREF0733_RS06840 [WP_013398638_1].
- Butanal + H2O + Ferredoxin (oxidized form 4:2) ⇌ Butyrate (n-C4:0) + 3 H+ + Ferredoxin (reduced form 4:2) in the cytosol. Butyraldehyde:ferredoxin oxidoreductase, no gene assigned.
- 2-Oxobutanoate + Coenzyme A + Ferredoxin (oxidized form 4:2) ⇌ CO2 + H+ + Propanoyl-CoA + Ferredoxin (reduced form 4:2) in the cytosol. Pyruvate synthase, no gene assigned.
- Phosphate + Propanoyl-CoA → Coenzyme A + Propanoyl phosphate in the cytosol. Phosphate acetyltransferase (EC 2.3.1.8), encoded by pta [WP_004005808_1].
- ADP + Propanoyl phosphate ⇌ ATP + Propionate (n-C3:0) in the cytosol. Propionate kinase (EC 2.7.2.15), encoded by HMPREF0733_RS03540 [WP_041321884_1].
- Butanoyl-CoA + Flavin adenine dinucleotide oxidized + H2O + Nicotinamide adenine dinucleotide → Acetoacetyl-CoA + Flavin adenine dinucleotide reduced + H+ + Nicotinamide adenine dinucleotide - reduced in the cytosol. Fatty acid oxidation (Butanoyl-CoA ), no gene assigned.
- H2O + Sucrose 6-phosphate → D-Fructose + D-Glucose 6-phosphate in the cytosol. Beta-fructofuranosidase (EC 3.2.1.26), encoded by HMPREF0733_RS01600 [WP_041321533_1].
- ATP + D-Fructose → ADP + D-Fructose 6-phosphate + H+ in the cytosol. Hexokinase (D-fructose:ATP) (EC 2.7.1.4), encoded by HMPREF0733_RS03875 [WP_013398080_1].
- D-Fructose 6-phosphate + H2O → D-Fructose + Phosphate in the cytosol. D-fructose 6-phosphate phosphatase, encoded by HMPREF0733_RS06525 [WP_013398577_1].
- D-Mannose 6-phosphate ⇌ D-Fructose 6-phosphate in the cytosol. Mannose-6-phosphate isomerase (EC 5.3.1.8), encoded by manA [WP_013398470_1] or HMPREF0733_RS06440 [WP_013398560_1] or HMPREF0733_RS06800 [WP_013398630_1].
- D-Glucose 1-phosphate ⇌ D-Glucose 6-phosphate in the cytosol. Phosphoglucomutase (EC 5.4.2.5), encoded by HMPREF0733_RS02535 [WP_013397817_1].
- D-Glucose 6-phosphate + UDPglucose → H+ + Alpha,alpha'-Trehalose 6-phosphate + UDP in the cytosol. Alpha,alpha-trehalose-phosphate synthase (UDP-forming) (EC 2.4.1.15), no gene assigned.
- H2O + Alpha,alpha'-Trehalose 6-phosphate → D-Glucose 6-phosphate + D-Glucose in the cytosol. Trehalose-6-phosphate hydrolase (EC 3.2.1.93), encoded by HMPREF0733_RS05585 [WP_013398409_1] or HMPREF0733_RS01035 [WP_041321521_1].
- ATP + D-Fructose 1-phosphate → ADP + D-Fructose 1,6-bisphosphate + H+ in the cytosol. Fructose-1-phosphate kinase (EC 2.7.1.56), encoded by HMPREF0733_RS02770 [WP_013397861_1].
- ATP + D-Galactose ⇌ ADP + Alpha-D-Galactose 1-phosphate + H+ in the cytosol. Galactokinase (EC 2.7.1.6), encoded by HMPREF0733_RS04175 [WP_013398137_1].
- Acetyl-CoA + Hexanoate (n-C6:0) → Acetate + Hexanoyl-CoA (n-C6:0CoA) in the cytosol. Acetyl-CoA:hexanoate-CoA transferase (EC 2.8.3.8), no gene assigned.
- H2O + Maltoheptaose → D-Glucose + Maltohexaose in the cytosol. Maltodextrin glucosidase (maltoheptaose) (EC 3.2.1.20), encoded by HMPREF0733_RS01035 [WP_041321521_1].
- H2O + Maltohexaose → D-Glucose + Maltopentaose in the cytosol. Maltodextrin glucosidase (maltohexaose) (EC 3.2.1.20), encoded by HMPREF0733_RS01035 [WP_041321521_1].
- H2O + Maltopentaose → D-Glucose + Maltotetraose in the cytosol. Maltodextrin glucosidase (maltopentaose) (EC 3.2.1.74), encoded by HMPREF0733_RS01035 [WP_041321521_1].
- H2O + Maltotetraose → D-Glucose + Maltotriose in the cytosol. Maltodextrin glucosidase (maltotetraose), encoded by HMPREF0733_RS01035 [WP_041321521_1].
- H2O + Maltotriose → D-Glucose + Maltose in the cytosol. Maltodextrin glucosidase (maltotriose) (EC 3.2.1.20), encoded by HMPREF0733_RS01035 [WP_041321521_1].
- 2-Phosphoglycolate + H2O → Glycolate + Phosphate in the cytosol. Phosphoglycolate phosphatase (EC 3.1.3.18), encoded by HMPREF0733_RS02810 [WP_013397871_1].
- D-Mannose 1-phosphate ⇌ D-Mannose 6-phosphate in the cytosol. Phosphomannomutase (EC 5.4.2.8), encoded by glmM [WP_013397601_1] or HMPREF0733_RS05895 [WP_013398469_1].
- H2O + D-Mannose 6-phosphate → D-Mannose + Phosphate in the cytosol. Mannose 6-phosphate phosphatase, encoded by HMPREF0733_RS06525 [WP_013398577_1] or HMPREF0733_RS07690 [WP_013398795_1].
- (S)-Propane-1,2-diol → H2O + Propanal in the cytosol. Propanediol dehydratase (EC 4.2.1.28), no gene assigned.
- H2O + Nicotinamide adenine dinucleotide phosphate + Propanal → 2 H+ + Nicotinamide adenine dinucleotide phosphate - reduced + Propionate (n-C3:0) in the cytosol. Aldehyde dehydrogenase (propanal, NADP), encoded by HMPREF0733_RS06840 [WP_013398638_1].
- H2O + Sucrose → D-Fructose + D-Glucose in the cytosol. Sucrose hydrolyzing enzyme (EC 3.2.1.48), encoded by HMPREF0733_RS01035 [WP_041321521_1] or HMPREF0733_RS01600 [WP_041321533_1].
- 2-Oxoglutarate + O2 + Taurine → Aminoacetaldehyde + CO2 + H+ + Sulfite + Succinate in the cytosol. Taurine dioxygenase (EC 1.14.11.17), no gene assigned.
- UDPglucose ⇌ UDPgalactose in the cytosol. UDPglucose 4-epimerase (EC 5.1.3.2), encoded by WP_004005122.1 or HMPREF0733_RS08175 [WP_013398881_1].
- Glycerol 3-phosphate + Nicotinamide adenine dinucleotide phosphate ⇌ Dihydroxyacetone phosphate + H+ + Nicotinamide adenine dinucleotide phosphate - reduced in the cytosol. Glycerol-3-phosphate dehydrogenase (NADP) (EC 1.1.1.94), encoded by HMPREF0733_RS10265 [WP_013399250_1].
- Glycerol 3-phosphate + H2O → Glycerol + Phosphate in the cytosol. Glycerol-3-phosphatase (EC 3.1.3.21), encoded by HMPREF0733_RS06525 [WP_013398577_1].
- ATP + Glycerol → ADP + Glycerol 3-phosphate + H+ in the cytosol. Glycerol kinase (EC 2.7.1.30), encoded by glpK [WP_013398818_1].
- H2O + Alpha-D-Ribose 5-phosphate → Phosphate + D-Ribose in the cytosol. Ribose 5-phosphate phosphatase, encoded by HMPREF0733_RS06525 [WP_013398577_1].
- ATP + D-Ribose → ADP + H+ + Alpha-D-Ribose 5-phosphate in the cytosol. Ribokinase (EC 2.7.1.15), no gene assigned.

Genes: HMPREF0733_RS06840, HMPREF0733_RS06525, HMPREF0733_RS01600, HMPREF0733_RS02770, HMPREF0733_RS10265, HMPREF0733_RS04175, glpK, HMPREF0733_RS03875, manA, HMPREF0733_RS06440, HMPREF0733_RS06800, HMPREF0733_RS01035, HMPREF0733_RS07690, HMPREF0733_RS02810, HMPREF0733_RS02535, glmM, HMPREF0733_RS05895, HMPREF0733_RS03540, pta, HMPREF0733_RS05585, WP_004005122.1, HMPREF0733_RS08175